One subsystem of Bacteroides (TobyL98/RP2_gutFBA), a genome-scale metabolic model of Phocaeicola vulgatus ATCC 8482: 15 reactions.

- Water + F1alpha -> Core 6 + D-Galactose in the extracellular space. Beta-galactosidase, mucin-type O-glycans, extracellular, no gene assigned.
- Water + Core 6 -> N-acetyl-D-glucosamine + Tn antigen in the extracellular space. N-acetylglucosaminidase, mucin-type O-glycans, extracellular, no gene assigned.
- Water + Tn antigen -> N-acetyl-D-galactosamine + protein-linked serine or threonine residue (O-glycosylation site) in the extracellular space. N-acetylgalactosaminidase, mucin-type O-glycans, extracellular, no gene assigned.
- Water + Core 8 -> Tn antigen + D-Galactose in the extracellular space. Beta-galactosidase, mucin-type O-glycans, extracellular, no gene assigned.
- Water + Core 5 -> N-acetyl-D-galactosamine + Tn antigen in the extracellular space. N-acetylgalactosaminidase, mucin-type O-glycans, extracellular, no gene assigned.
- Water + Core 7 -> N-acetyl-D-galactosamine + Tn antigen in the extracellular space. N-acetylgalactosaminidase, mucin-type O-glycans, extracellular, no gene assigned.
- Water + GlcNAc-alpha-1,4-Core 2 -> N-acetyl-D-glucosamine + Core 2 in the extracellular space. N-acetylglucosaminidase, mucin-type O-glycans, extracellular, no gene assigned.
- Water + Core 2 -> N-acetyl-D-glucosamine + T antigen (core 1) in the extracellular space. N-acetylglucosaminidase, mucin-type O-glycans, extracellular, no gene assigned.
- Water + T antigen (core 1) -> Tn antigen + D-Galactose in the extracellular space. Beta-galactosidase, mucin-type O-glycans, extracellular, no gene assigned.
- Water + GlcNAc-alpha-1,4-Core 1 -> N-acetyl-D-glucosamine + T antigen (core 1) in the extracellular space. N-acetylglucosaminidase, mucin-type O-glycans, extracellular, no gene assigned.
- Water + Core 4 -> N-acetyl-D-glucosamine + Core 3 in the extracellular space. N-acetylglucosaminidase, mucin-type O-glycans, extracellular, no gene assigned.
- Water + Core 3 -> N-acetyl-D-glucosamine + Tn antigen in the extracellular space. N-acetylglucosaminidase, mucin-type O-glycans, extracellular, no gene assigned.
- Water + sialyl-Tn antigen -> N-acetylneuraminate + Tn antigen in the extracellular space. Sialidase, mucin-type O-glycans, extracellular, no gene assigned.
- Water + disialyl-T antigen -> N-acetylneuraminate + sialyl-T antigen in the extracellular space. Sialidase, mucin-type O-glycans, extracellular, no gene assigned.
- Water + sialyl-T antigen -> N-acetylneuraminate + T antigen (core 1) in the extracellular space. Sialidase, mucin-type O-glycans, extracellular, no gene assigned.

Subsystem: O-Glycan degradation